Pathway: Benzoate degradation - Actinoplanes sp. SE50/110
KEGG pathway ase00362
Organism: Actinoplanes sp. SE50/110 (Prokaryotes > Bacteria > Actinomycetota > Actinoplanes)
The steps and any description are KEGG's general ones. This genome's genes are matched to them by orthology.
Class: Metabolism > Xenobiotics biodegradation and metabolism

Reactions:
2-Oxo-2,3-dihydrofuran-5-acetate => 3-Oxoadipate. 2-Oxo-2,3-dihydrofuran-5-acetate + H2O <=> 3-Oxoadipate (R02991, EC 3.1.1.24). Catalysed by 3-oxoadipate enol-lactonase: ACPL_7946; 3-oxoadipate enol-lactonase / 4-carboxymuconolactone decarboxylase: ACPL_2370.
2-Hydroxymuconate <=> gamma-Oxalocrotonate (R03966, EC 5.3.2.6). Catalysed by 4-oxalocrotonate tautomerase: ACPL_4254.
3-Oxoadipate => 3-Oxoadipyl-CoA. Succinyl-CoA + 3-Oxoadipate <=> Succinate + 3-Oxoadipyl-CoA (R02990, EC 2.8.3.6). Catalysed by 3-oxoadipate CoA-transferase, alpha subunit: ACPL_2754; 3-oxoadipate CoA-transferase, beta subunit: ACPL_2753.
3-Oxoadipyl-CoA => Succinyl-CoA + Acetyl-CoA. Succinyl-CoA + Acetyl-CoA <=> CoA + 3-Oxoadipyl-CoA (R00829, EC 2.3.1.16). Catalysed by acetyl-CoA acyltransferase: ACPL_4285, ACPL_7090.
3,4-Dihydroxybenzoate => 3-Carboxy-cis,cis-muconate. 3,4-Dihydroxybenzoate + Oxygen <=> 3-Carboxy-cis,cis-muconate (R01631, EC 1.13.11.3). Catalysed by protocatechuate 3,4-dioxygenase, alpha subunit: pcaG (ACPL_2368); protocatechuate 3,4-dioxygenase, beta subunit: pcaH (ACPL_2367).
3-Carboxy-cis,cis-muconate => 2-Carboxy-2,5-dihydro-5-oxofuran-2-acetate. 2-Carboxy-2,5-dihydro-5-oxofuran-2-acetate <=> 3-Carboxy-cis,cis-muconate (R03307, EC 5.5.1.2). Catalysed by 3-carboxy-cis,cis-muconate cycloisomerase: pcaB (ACPL_2369).
2-Carboxy-2,5-dihydro-5-oxofuran-2-acetate <=> 2-Oxo-2,3-dihydrofuran-5-acetate. 2-Carboxy-2,5-dihydro-5-oxofuran-2-acetate <=> 2-Oxo-2,3-dihydrofuran-5-acetate + CO2 (R03470, EC 4.1.1.44). Catalysed by 4-carboxymuconolactone decarboxylase: ACPL_4034; 3-oxoadipate enol-lactonase / 4-carboxymuconolactone decarboxylase: ACPL_2370.
Parapyruvate => Pyruvate. Parapyruvate <=> 2 Pyruvate (R00008, EC 4.1.3.17). Catalysed by 4-hydroxy-4-methyl-2-oxoglutarate aldolase: ACPL_5479.
4-Hydroxybenzoate <=> 3,4-Dihydroxybenzoate. 4-Hydroxybenzoate + Oxygen + NADPH + H+ <=> 3,4-Dihydroxybenzoate + NADP+ + H2O (R01298, EC 1.14.13.2). Catalysed by p-hydroxybenzoate 3-monooxygenase: pobA (ACPL_2365).
3-Hydroxypimeloyl-CoA => 3-Oxopimeloyl-CoA. 3-Hydroxypimeloyl-CoA + NAD+ <=> 3-Oxopimeloyl-CoA + NADH + H+ (R05305, EC 1.1.1.35). Catalysed by 3-hydroxyacyl-CoA dehydrogenase / enoyl-CoA hydratase / 3-hydroxybutyryl-CoA epimerase: fadB (ACPL_2500).
3-Oxopimeloyl-CoA => Glutaryl-CoA. 3-Oxopimeloyl-CoA + CoA <=> Glutaryl-CoA + Acetyl-CoA (R05586, EC 2.3.1.16). Catalysed by acetyl-CoA acyltransferase: ACPL_4285, ACPL_7090.
Glutaryl-CoA => Crotonoyl-CoA. Glutaryl-CoA + Electron-transferring flavoprotein <=> Crotonoyl-CoA + Reduced electron-transferring flavoprotein + CO2 (R02488, EC 1.3.8.6). Catalysed by glutaryl-CoA dehydrogenase: ACPL_555, gcdH (ACPL_6929).
Crotonoyl-CoA => (S)-3-Hydroxybutanoyl-CoA. (S)-3-Hydroxybutanoyl-CoA <=> Crotonoyl-CoA + H2O (R03026, EC 4.2.1.17). Catalysed by enoyl-CoA hydratase: ACPL_7403; 3-hydroxyacyl-CoA dehydrogenase / enoyl-CoA hydratase / 3-hydroxybutyryl-CoA epimerase: fadB.
(S)-3-Hydroxybutanoyl-CoA => Acetoacetyl-CoA. (S)-3-Hydroxybutanoyl-CoA + NADP+ <=> Acetoacetyl-CoA + NADPH + H+ (R01976, EC 1.1.1.157). Catalysed by 3-hydroxybutyryl-CoA dehydrogenase: ACPL_7436.
Acetoacetyl-CoA => Acetyl-CoA. 2 Acetyl-CoA <=> CoA + Acetoacetyl-CoA (R00238, EC 2.3.1.16, 2.3.1.9). Catalysed by acetyl-CoA C-acetyltransferase: fadA (ACPL_2501), ACPL_5497, ACPL_5738, ACPL_7418, ACPL_948; acetyl-CoA acyltransferase: ACPL_4285, ACPL_7090.
4-Carboxy-4-hydroxy-2-oxoadipate <=> Oxaloacetate + Pyruvate (R00350, EC 4.1.3.17). Catalysed by 4-hydroxy-4-methyl-2-oxoglutarate aldolase: ACPL_5479.
